A KEGG organism pathway
Organism: Nocardioides sp. WV_118_6 (Prokaryotes > Bacteria > Actinomycetota > Nocardioides)
Genes are placed on KEGG's reference pathway by orthology. The organism may not use every step.
Only part of this genome's gene assignments is listed here.

Reactions:
- Chloroacetaldehyde => Chloroacetic acid. Chloroacetaldehyde + NAD+ + H2O <=> Chloroacetic acid + NADH + H+ (R05286, EC 1.2.1.3). Catalysed by aldehyde dehydrogenase (NAD+): ABFU82_13420.
- trans-3-Chloroallyl aldehyde => trans-3-Chloroacrylic acid. trans-3-Chloroallyl aldehyde + H2O <=> trans-3-Chloroacrylic acid + 2 H+ (R05237, EC 1.2.1.3). Catalysed by aldehyde dehydrogenase (NAD+): ABFU82_13420.
- cis-3-Chloroallyl aldehyde => cis-3-Chloroacrylic acid. cis-3-Chloroallyl aldehyde + H2O <=> cis-3-Chloroacrylic acid + 2 H+ (R05238, EC 1.2.1.3). Catalysed by aldehyde dehydrogenase (NAD+): ABFU82_13420.

This pathway is Chloroalkane and chloroalkene degradation - Nocardioides sp. WV_118_6.
KEGG pathway nocw00625
Class: Metabolism > Xenobiotics biodegradation and metabolism
